One subsystem of KBase model GCF_000024025.1, a genome-scale metabolic model of Catenulispora acidiphila DSM 44928: 7 reactions and 12 genes.
The model file names no subsystems; reactions are grouped by the subsystem or pathway that their identifiers have in BiGG, VMH, KEGG or MetaCyc, so a group may be only a fragment of its pathway.

1. 5-methyltetrahydrofolate:NADP+ oxidoreductase, EC 1.5.1.20
   NADP + 5-Methyltetrahydrofolate ⇌ NADPH + H+ + 5-10-Methylenetetrahydrofolate  (cytosol)
   Genes: CACI_RS07845 and CACI_RS05160
   KEGG R01224

2. 5,10-methylenetetrahydrofolate:NADP+ oxidoreductase, EC 1.5.1.5
   NADP + 5-10-Methylenetetrahydrofolate ⇌ NADPH + 5-10-Methenyltetrahydrofolate  (cytosol)
   Genes: CACI_RS39785 and CACI_RS39415
   KEGG R01220

3. 5,10-Methenyltetrahydrofolate 5-hydrolase(decyclizing), EC 3.5.4.9
   H2O + 5-10-Methenyltetrahydrofolate ⇌ H+ + 10-Formyltetrahydrofolate  (cytosol)
   Genes: CACI_RS39785 and CACI_RS39415
   KEGG R01655

4. 5-methyltetrahydrofolate:NAD+ oxidoreductase, EC 1.5.1.20
   NAD + 5-Methyltetrahydrofolate ⇌ NADH + H+ + 5-10-Methylenetetrahydrofolate  (cytosol)
   Genes: CACI_RS07845 and CACI_RS05160
   KEGG R07168

5. 5-Formyltetrahydrofolate cyclo-ligase (ADP-forming), EC 6.3.3.2
   ATP + 5-Formyltetrahydrofolate → ADP + Phosphate + 5-10-Methenyltetrahydrofolate  (cytosol)
   Genes: CACI_RS00555
   KEGG R02301

6. 5,6,7,8-Tetrahydrofolate:NADP+ oxidoreductase, EC 1.5.1.3
   NADP + Tetrahydrofolate ⇌ NADPH + H+ + Dihydrofolate  (cytosol)
   Genes: CACI_RS27170 and CACI_RS41330 and CACI_RS31485 and CACI_RS36680 and CACI_RS27550 and CACI_RS37825 and CACI_RS05295
   KEGG R00939

7. Dihydrofolate:NADP+ oxidoreductase, EC 1.5.1.3
   NADP + Dihydrofolate ⇌ NADPH + H+ + Folate  (cytosol)
   Genes: CACI_RS27170 and CACI_RS41330 and CACI_RS31485 and CACI_RS27550 and CACI_RS36680 and CACI_RS37825 and CACI_RS05295
   KEGG R02236

Genes: CACI_RS07845, CACI_RS05160, CACI_RS39785, CACI_RS39415, CACI_RS00555, CACI_RS27170, CACI_RS41330, CACI_RS31485, CACI_RS27550, CACI_RS36680, CACI_RS37825, CACI_RS05295

Subsystem: One carbon pool by folate